Path2Models BMID000000141185: Pentose phosphate pathway
Organism: Mycoplasma hyopneumoniae (strain J / ATCC 25934 / NCTC 10110)
15 reactions and 22 genes.
The model assigns no subsystems; reactions are grouped by the KEGG pathway of their KEGG reaction, so a group may be only a fragment of its pathway. Arrows are two-way because the pipeline did not curate directions.

- D-fructofuranose 1,6-bisphosphate(4-) <-> D-glyceraldehyde 3-phosphate + glycerone phosphate in the intracellular. D-fructose-1,6-bisphosphate D-glyceraldehyde-3-phosphate-lyase (glycerone-phosphate-forming) (EC 4.1.2.13), encoded by fba [MHJ_0014] or MHJ_RS03035 [MHJ_0574] or MetaCyc_GJ59_14_MONOMER or MetaCyc_GJ59_594_MONOMER.
- D-glyceraldehyde 3-phosphate + acetaldehyde <-> 2-deoxy-D-ribofuranose 5-phosphate(2-) in the intracellular. 2-deoxy-D-ribose-5-phosphate acetaldehyde-lyase (D-glyceraldehyde-3-phosphate-forming) (EC 4.1.2.4), encoded by deoC [MHJ_0528] or MetaCyc_GJ59_549_MONOMER.
- 2-deoxy-alpha-D-ribose 1-phosphate(2-) <-> 2-deoxy-D-ribofuranose 5-phosphate(2-) in the intracellular. 2-deoxy-D-ribose 1-phosphate 1,5-phosphomutase (EC 5.4.2.7), encoded by MHJ_RS00870 [MHJ_0157] or MetaCyc_GJ59_172_MONOMER.
- sedoheptulose 7-phosphate(2-) + D-glyceraldehyde 3-phosphate <-> D-xylulose 5-phosphate(2-) + D-ribose 5-phosphate in the intracellular. Sedoheptulose-7-phosphate:D-glyceraldehyde-3-phosphate glycolaldehyde transferase (EC 2.2.1.1), encoded by MHJ_RS02280 [MHJ_0426] or MetaCyc_GJ59_444_MONOMER.
- H(+) + AMP + 5-phosphoribosyl diphosphate <-> ATP + D-ribose 5-phosphate in the intracellular. ATP:D-ribose-5-phosphate diphosphotransferase (EC 2.7.6.1), encoded by MHJ_RS03465 [MHJ_0654] or MetaCyc_GJ59_678_MONOMER.
- alpha-D-ribose 1-phosphate(2-) <-> D-ribose 5-phosphate in the intracellular. D-Ribose 1,5-phosphomutase (EC 5.4.2.2, 5.4.2.7), encoded by MHJ_RS00870 [MHJ_0157] or MetaCyc_GJ59_172_MONOMER.
- D-ribulose 5-phosphate(2-) <-> D-ribose 5-phosphate in the intracellular. D-ribose-5-phosphate aldose-ketose-isomerase (EC 5.3.1.20, 5.3.1.6), encoded by MHJ_RS03055 [MHJ_0578] or MetaCyc_GJ59_598_MONOMER.
- D-xylulose 5-phosphate(2-) <-> D-ribulose 5-phosphate(2-) in the intracellular. D-Ribulose-5-phosphate 3-epimerase (EC 5.1.3.1), encoded by MHJ_RS00820 [MHJ_0147] or MHJ_RS02975 [MHJ_0560] or MetaCyc_GJ59_580_MONOMER or MetaCyc_GJ59_162_MONOMER.
- D-xylulose 5-phosphate(2-) + D-erythrose 4-phosphate(2-) <-> D-glyceraldehyde 3-phosphate + beta-D-fructofuranose 6-phosphate(2-) in the intracellular. D-Fructose 6-phosphate:D-glyceraldehyde-3-phosphate glycolaldehyde transferase (EC 2.2.1.1), encoded by MHJ_RS02280 [MHJ_0426] or MetaCyc_GJ59_444_MONOMER.
- D-erythrose 4-phosphate(2-) + beta-D-fructofuranose 6-phosphate(2-) <-> sedoheptulose 7-phosphate(2-) + D-glyceraldehyde 3-phosphate in the intracellular. sedoheptulose-7-phosphate:D-glyceraldehyde-3-phosphate glyceronetransferase (EC 2.2.1.2), no gene assigned.
- H(+) + D-fructofuranose 1,6-bisphosphate(4-) + ADP <-> ATP + beta-D-fructofuranose 6-phosphate(2-) in the intracellular. ATP:D-fructose-6-phosphate 1-phosphotransferase (EC 2.7.1.11), encoded by pfkA [MHJ_0107] or MetaCyc_GJ59_117_MONOMER.
- beta-D-fructofuranose 6-phosphate(2-) <-> alpha-D-glucose 6-phosphate(2-) in the intracellular. alpha-D-Glucose 6-phosphate ketol-isomerase (EC 5.3.1.9), encoded by MHJ_RS02825 [MHJ_0532] or MetaCyc_GJ59_553_MONOMER.
- alpha-D-glucose 6-phosphate(2-) <-> beta-D-glucose 6-phosphate(2-) in the intracellular. alpha-D-Glucose 6-phosphate ketol-isomerase (EC 5.1.3.15, 5.3.1.9), encoded by MHJ_RS02825 [MHJ_0532].
- H2O + D-fructofuranose 1,6-bisphosphate(4-) <-> beta-D-fructofuranose 6-phosphate(2-) + phosphate in the intracellular. D-Fructose-1,6-bisphosphate 1-phosphohydrolase (EC 3.1.3.11), encoded by pfkA [MHJ_0107].
- H(+) + AMP + D-fructofuranose 1,6-bisphosphate(4-) <-> ADP + beta-D-fructofuranose 6-phosphate(2-) in the intracellular. ADP:D-fructose-6-phosphate 1-phosphotransferase (EC 2.7.1.146), encoded by pfkA [MHJ_0107].